AGORA2 Staphylococcus aureus subsp aureus M876: ROS detoxification
Organism: Staphylococcus aureus subsp aureus M876
3 reactions and 8 genes.

1. Superoxide Dismutase, EC 1.15.1.1
   2 H+ + 2 superoxide => Hydrogen peroxide + O2  (cytosol)
   Genes: (SAEG_RS07515 or SAEG_RS14365) or (SAEG_RS07515 or SAEG_RS14365)
   KEGG R00275; MetaNetX MNXR104498

2. hydrogen peroxide reductase (thioredoxin), EC 1.11.1.7
   Hydrogen peroxide + Reduced thioredoxin => 2 H2O + Oxidized thioredoxin  (cytosol)
   Genes: SAEG_RS12000 or SAEG_RS06295 or SAEG_RS10720 or SAEG_RS10695 or SAEG_RS16410
   MetaNetX MNXR84323

3. Hydrogen-Peroxide:Hydrogen-Peroxide Oxidoreductase Ec:1.11.1.6
   2 Hydrogen peroxide => 2 H2O + O2  (cytosol)
   Genes: SAEG_RS12975
   MetaNetX MNXR1045